alpha-Linolenic acid metabolism in Mycobacterium rhodesiae (strain NBB3)
Subsystem of Path2Models BMID000000140245, a genome-scale metabolic model of Mycobacterium rhodesiae (strain NBB3). It holds 10 reactions and 81 genes.
The model assigns no subsystems; reactions are grouped by the KEGG pathway of their KEGG reaction, so a group may be only a fragment of its pathway. Arrows are two-way because the pipeline did not curate directions.

1. R07896 (MNXR60557_i), EC 1.3.3.6
   FADH2 + OPC4-trans-2-enoyl-CoA <-> OPC4-CoA + FAD  (intracellular)
   Genes: MycrhN_4360

2. R07892 (MNXR60556_i), EC 1.3.3.6
   FADH2 + OPC6-trans-2-enoyl-CoA <-> OPC6-CoA + FAD  (intracellular)
   Genes: MycrhN_4360

3. R07888 (MNXR60555_i), EC 1.3.3.6
   FADH2 + OPC8-trans-2-enoyl-CoA <-> OPC8-CoA + FAD  (intracellular)
   Genes: MycrhN_4360

4. R07902 (MNXR60559_i), EC 3.1.2.20, 3.2.1.-
   H2O + jasmonoyl-CoA <-> H(+) + CoA + (+)-7-iso-jasmonate  (intracellular)
   Genes: MetaCyc_GI37_152_MONOMER or MetaCyc_GI37_1722_MONOMER or MetaCyc_GI37_3940_MONOMER or MetaCyc_GI37_4573_MONOMER or MetaCyc_GI37_5426_MONOMER or MetaCyc_GI37_5480_MONOMER or MetaCyc_GI37_5786_MONOMER or MetaCyc_GI37_6323_MONOMER

5. R07897 (MNXR17656_i), EC 4.2.1.17, 4.2.1.74
   H2O + OPC4-trans-2-enoyl-CoA <-> OPC4-3-hydroxyacyl-CoA  (intracellular)
   Genes: MetaCyc_GI37_87_MONOMER or MetaCyc_GI37_103_MONOMER or MetaCyc_GI37_128_MONOMER or MetaCyc_GI37_130_MONOMER or MetaCyc_GI37_132_MONOMER or MetaCyc_GI37_133_MONOMER or MetaCyc_GI37_135_MONOMER or MetaCyc_GI37_259_MONOMER or MetaCyc_GI37_371_MONOMER or MetaCyc_GI37_470_MONOMER or MetaCyc_GI37_736_MONOMER or MetaCyc_GI37_738_MONOMER or MetaCyc_GI37_790_MONOMER or MetaCyc_GI37_1187_MONOMER or MetaCyc_GI37_1510_MONOMER or MetaCyc_GI37_1524_MONOMER or MetaCyc_GI37_1727_MONOMER or MetaCyc_GI37_1973_MONOMER or MetaCyc_GI37_2275_MONOMER or MetaCyc_GI37_2314_MONOMER or MetaCyc_GI37_2346_MONOMER or MetaCyc_GI37_2440_MONOMER or MetaCyc_GI37_2474_MONOMER or MetaCyc_GI37_2676_MONOMER or MetaCyc_GI37_3018_MONOMER or MetaCyc_GI37_3323_MONOMER or MetaCyc_GI37_3359_MONOMER or MetaCyc_GI37_3426_MONOMER or MetaCyc_GI37_3499_MONOMER or MetaCyc_GI37_3500_MONOMER or MetaCyc_GI37_3587_MONOMER or MetaCyc_GI37_3596_MONOMER or MetaCyc_GI37_3895_MONOMER or MetaCyc_GI37_3899_MONOMER or MetaCyc_GI37_3927_MONOMER or MetaCyc_GI37_3943_MONOMER or MetaCyc_GI37_3958_MONOMER or MetaCyc_GI37_4008_MONOMER or MetaCyc_GI37_4044_MONOMER or MetaCyc_GI37_4092_MONOMER or MetaCyc_GI37_4165_MONOMER or MetaCyc_GI37_4218_MONOMER or MetaCyc_GI37_4468_MONOMER or MetaCyc_GI37_4705_MONOMER or MetaCyc_GI37_4729_MONOMER or MetaCyc_GI37_4738_MONOMER or MetaCyc_GI37_4872_MONOMER or MetaCyc_GI37_5168_MONOMER or MetaCyc_GI37_5286_MONOMER or MetaCyc_GI37_5661_MONOMER or MetaCyc_GI37_5801_MONOMER or MetaCyc_GI37_5960_MONOMER or MetaCyc_GI37_6057_MONOMER or MetaCyc_GI37_6059_MONOMER or MetaCyc_GI37_6062_MONOMER or MetaCyc_GI37_6065_MONOMER or MetaCyc_GI37_6066_MONOMER or MetaCyc_GI37_6067_MONOMER or MetaCyc_GI37_6164_MONOMER or MetaCyc_GI37_6170_MONOMER or MetaCyc_GI37_6179_MONOMER or MetaCyc_GI37_6181_MONOMER or MetaCyc_GI37_6183_MONOMER or MetaCyc_GI37_6184_MONOMER

6. R07898 (MNXR17657_i), EC 1.1.1.211, 1.1.1.35
   H(+) + NADH(2-) + OPC4-3-ketoacyl-CoA <-> OPC4-3-hydroxyacyl-CoA + NAD(+)  (intracellular)
   Genes: MetaCyc_GI37_1173_MONOMER or MetaCyc_GI37_2350_MONOMER or MetaCyc_GI37_2412_MONOMER or MetaCyc_GI37_2611_MONOMER or MetaCyc_GI37_3185_MONOMER or MetaCyc_GI37_3944_MONOMER or MetaCyc_GI37_3995_MONOMER or MetaCyc_GI37_3996_MONOMER

7. R07890 (MNXR17649_i), EC 1.1.1.211, 1.1.1.35
   H(+) + NADH(2-) + OPC8-3-ketoacyl-CoA <-> OPC8-3-hydroxyacyl-CoA + NAD(+)  (intracellular)
   Genes: MetaCyc_GI37_1173_MONOMER or MetaCyc_GI37_2350_MONOMER or MetaCyc_GI37_2412_MONOMER or MetaCyc_GI37_2611_MONOMER or MetaCyc_GI37_3185_MONOMER or MetaCyc_GI37_3944_MONOMER or MetaCyc_GI37_3995_MONOMER or MetaCyc_GI37_3996_MONOMER

8. R07889 (MNXR17648_i), EC 4.2.1.17, 4.2.1.74
   H2O + OPC8-trans-2-enoyl-CoA <-> OPC8-3-hydroxyacyl-CoA  (intracellular)
   Genes: MetaCyc_GI37_87_MONOMER or MetaCyc_GI37_103_MONOMER or MetaCyc_GI37_128_MONOMER or MetaCyc_GI37_130_MONOMER or MetaCyc_GI37_132_MONOMER or MetaCyc_GI37_133_MONOMER or MetaCyc_GI37_135_MONOMER or MetaCyc_GI37_259_MONOMER or MetaCyc_GI37_371_MONOMER or MetaCyc_GI37_470_MONOMER or MetaCyc_GI37_736_MONOMER or MetaCyc_GI37_738_MONOMER or MetaCyc_GI37_790_MONOMER or MetaCyc_GI37_1187_MONOMER or MetaCyc_GI37_1510_MONOMER or MetaCyc_GI37_1524_MONOMER or MetaCyc_GI37_1727_MONOMER or MetaCyc_GI37_1973_MONOMER or MetaCyc_GI37_2275_MONOMER or MetaCyc_GI37_2314_MONOMER or MetaCyc_GI37_2346_MONOMER or MetaCyc_GI37_2440_MONOMER or MetaCyc_GI37_2474_MONOMER or MetaCyc_GI37_2676_MONOMER or MetaCyc_GI37_3018_MONOMER or MetaCyc_GI37_3323_MONOMER or MetaCyc_GI37_3359_MONOMER or MetaCyc_GI37_3426_MONOMER or MetaCyc_GI37_3499_MONOMER or MetaCyc_GI37_3500_MONOMER or MetaCyc_GI37_3587_MONOMER or MetaCyc_GI37_3596_MONOMER or MetaCyc_GI37_3895_MONOMER or MetaCyc_GI37_3899_MONOMER or MetaCyc_GI37_3927_MONOMER or MetaCyc_GI37_3943_MONOMER or MetaCyc_GI37_3958_MONOMER or MetaCyc_GI37_4008_MONOMER or MetaCyc_GI37_4044_MONOMER or MetaCyc_GI37_4092_MONOMER or MetaCyc_GI37_4165_MONOMER or MetaCyc_GI37_4218_MONOMER or MetaCyc_GI37_4468_MONOMER or MetaCyc_GI37_4705_MONOMER or MetaCyc_GI37_4729_MONOMER or MetaCyc_GI37_4738_MONOMER or MetaCyc_GI37_4872_MONOMER or MetaCyc_GI37_5168_MONOMER or MetaCyc_GI37_5286_MONOMER or MetaCyc_GI37_5661_MONOMER or MetaCyc_GI37_5801_MONOMER or MetaCyc_GI37_5960_MONOMER or MetaCyc_GI37_6057_MONOMER or MetaCyc_GI37_6059_MONOMER or MetaCyc_GI37_6062_MONOMER or MetaCyc_GI37_6065_MONOMER or MetaCyc_GI37_6066_MONOMER or MetaCyc_GI37_6067_MONOMER or MetaCyc_GI37_6164_MONOMER or MetaCyc_GI37_6170_MONOMER or MetaCyc_GI37_6179_MONOMER or MetaCyc_GI37_6181_MONOMER or MetaCyc_GI37_6183_MONOMER or MetaCyc_GI37_6184_MONOMER

9. R07894 (MNXR17653_i), EC 1.1.1.211, 1.1.1.35
   H(+) + NADH(2-) + OPC6-3-ketoacyl-CoA <-> OPC6-3-hydroxyacyl-CoA + NAD(+)  (intracellular)
   Genes: MetaCyc_GI37_1173_MONOMER or MetaCyc_GI37_2350_MONOMER or MetaCyc_GI37_2412_MONOMER or MetaCyc_GI37_2611_MONOMER or MetaCyc_GI37_3185_MONOMER or MetaCyc_GI37_3944_MONOMER or MetaCyc_GI37_3995_MONOMER or MetaCyc_GI37_3996_MONOMER

10. R07893 (MNXR17652_i), EC 4.2.1.17, 4.2.1.74
   H2O + OPC6-trans-2-enoyl-CoA <-> OPC6-3-hydroxyacyl-CoA  (intracellular)
   Genes: MetaCyc_GI37_87_MONOMER or MetaCyc_GI37_103_MONOMER or MetaCyc_GI37_128_MONOMER or MetaCyc_GI37_130_MONOMER or MetaCyc_GI37_132_MONOMER or MetaCyc_GI37_133_MONOMER or MetaCyc_GI37_135_MONOMER or MetaCyc_GI37_259_MONOMER or MetaCyc_GI37_371_MONOMER or MetaCyc_GI37_470_MONOMER or MetaCyc_GI37_736_MONOMER or MetaCyc_GI37_738_MONOMER or MetaCyc_GI37_790_MONOMER or MetaCyc_GI37_1187_MONOMER or MetaCyc_GI37_1510_MONOMER or MetaCyc_GI37_1524_MONOMER or MetaCyc_GI37_1727_MONOMER or MetaCyc_GI37_1973_MONOMER or MetaCyc_GI37_2275_MONOMER or MetaCyc_GI37_2314_MONOMER or MetaCyc_GI37_2346_MONOMER or MetaCyc_GI37_2440_MONOMER or MetaCyc_GI37_2474_MONOMER or MetaCyc_GI37_2676_MONOMER or MetaCyc_GI37_3018_MONOMER or MetaCyc_GI37_3323_MONOMER or MetaCyc_GI37_3359_MONOMER or MetaCyc_GI37_3426_MONOMER or MetaCyc_GI37_3499_MONOMER or MetaCyc_GI37_3500_MONOMER or MetaCyc_GI37_3587_MONOMER or MetaCyc_GI37_3596_MONOMER or MetaCyc_GI37_3895_MONOMER or MetaCyc_GI37_3899_MONOMER or MetaCyc_GI37_3927_MONOMER or MetaCyc_GI37_3943_MONOMER or MetaCyc_GI37_3958_MONOMER or MetaCyc_GI37_4008_MONOMER or MetaCyc_GI37_4044_MONOMER or MetaCyc_GI37_4092_MONOMER or MetaCyc_GI37_4165_MONOMER or MetaCyc_GI37_4218_MONOMER or MetaCyc_GI37_4468_MONOMER or MetaCyc_GI37_4705_MONOMER or MetaCyc_GI37_4729_MONOMER or MetaCyc_GI37_4738_MONOMER or MetaCyc_GI37_4872_MONOMER or MetaCyc_GI37_5168_MONOMER or MetaCyc_GI37_5286_MONOMER or MetaCyc_GI37_5661_MONOMER or MetaCyc_GI37_5801_MONOMER or MetaCyc_GI37_5960_MONOMER or MetaCyc_GI37_6057_MONOMER or MetaCyc_GI37_6059_MONOMER or MetaCyc_GI37_6062_MONOMER or MetaCyc_GI37_6065_MONOMER or MetaCyc_GI37_6066_MONOMER or MetaCyc_GI37_6067_MONOMER or MetaCyc_GI37_6164_MONOMER or MetaCyc_GI37_6170_MONOMER or MetaCyc_GI37_6179_MONOMER or MetaCyc_GI37_6181_MONOMER or MetaCyc_GI37_6183_MONOMER or MetaCyc_GI37_6184_MONOMER

Genes: MycrhN_4360, MetaCyc_GI37_152_MONOMER, MetaCyc_GI37_1722_MONOMER, MetaCyc_GI37_3940_MONOMER, MetaCyc_GI37_4573_MONOMER, MetaCyc_GI37_5426_MONOMER, MetaCyc_GI37_5480_MONOMER, MetaCyc_GI37_5786_MONOMER, MetaCyc_GI37_6323_MONOMER, MetaCyc_GI37_87_MONOMER, MetaCyc_GI37_103_MONOMER, MetaCyc_GI37_128_MONOMER, MetaCyc_GI37_130_MONOMER, MetaCyc_GI37_132_MONOMER, MetaCyc_GI37_133_MONOMER, MetaCyc_GI37_135_MONOMER, MetaCyc_GI37_259_MONOMER, MetaCyc_GI37_371_MONOMER, MetaCyc_GI37_470_MONOMER, MetaCyc_GI37_736_MONOMER, MetaCyc_GI37_738_MONOMER, MetaCyc_GI37_790_MONOMER, MetaCyc_GI37_1187_MONOMER, MetaCyc_GI37_1510_MONOMER, MetaCyc_GI37_1524_MONOMER, MetaCyc_GI37_1727_MONOMER, MetaCyc_GI37_1973_MONOMER, MetaCyc_GI37_2275_MONOMER, MetaCyc_GI37_2314_MONOMER, MetaCyc_GI37_2346_MONOMER, MetaCyc_GI37_2440_MONOMER, MetaCyc_GI37_2474_MONOMER, MetaCyc_GI37_2676_MONOMER, MetaCyc_GI37_3018_MONOMER, MetaCyc_GI37_3323_MONOMER, MetaCyc_GI37_3359_MONOMER, MetaCyc_GI37_3426_MONOMER, MetaCyc_GI37_3499_MONOMER, MetaCyc_GI37_3500_MONOMER, MetaCyc_GI37_3587_MONOMER, MetaCyc_GI37_3596_MONOMER, MetaCyc_GI37_3895_MONOMER, MetaCyc_GI37_3899_MONOMER, MetaCyc_GI37_3927_MONOMER, MetaCyc_GI37_3943_MONOMER, MetaCyc_GI37_3958_MONOMER, MetaCyc_GI37_4008_MONOMER, MetaCyc_GI37_4044_MONOMER, MetaCyc_GI37_4092_MONOMER, MetaCyc_GI37_4165_MONOMER, MetaCyc_GI37_4218_MONOMER, MetaCyc_GI37_4468_MONOMER, MetaCyc_GI37_4705_MONOMER, MetaCyc_GI37_4729_MONOMER, MetaCyc_GI37_4738_MONOMER, MetaCyc_GI37_4872_MONOMER, MetaCyc_GI37_5168_MONOMER, MetaCyc_GI37_5286_MONOMER, MetaCyc_GI37_5661_MONOMER, MetaCyc_GI37_5801_MONOMER, MetaCyc_GI37_5960_MONOMER, MetaCyc_GI37_6057_MONOMER, MetaCyc_GI37_6059_MONOMER, MetaCyc_GI37_6062_MONOMER, MetaCyc_GI37_6065_MONOMER, MetaCyc_GI37_6066_MONOMER, MetaCyc_GI37_6067_MONOMER, MetaCyc_GI37_6164_MONOMER, MetaCyc_GI37_6170_MONOMER, MetaCyc_GI37_6179_MONOMER, MetaCyc_GI37_6181_MONOMER, MetaCyc_GI37_6183_MONOMER, MetaCyc_GI37_6184_MONOMER, MetaCyc_GI37_1173_MONOMER, MetaCyc_GI37_2350_MONOMER, MetaCyc_GI37_2412_MONOMER, MetaCyc_GI37_2611_MONOMER, MetaCyc_GI37_3185_MONOMER, MetaCyc_GI37_3944_MONOMER, MetaCyc_GI37_3995_MONOMER, MetaCyc_GI37_3996_MONOMER